Gut microbiome atlas model msp_1034: Fructose and mannose metabolism
Organism: Anaeroglobus geminatus (metagenomic species pangenome msp_1034)
5 reactions.
The model file names no subsystems; reactions are grouped by the subsystem or pathway that their identifiers have in BiGG, VMH, KEGG or MetaCyc, so a group may be only a fragment of its pathway.

1. ATP:D-glucose 6-phosphotransferase (rxn00975), EC 2.7.1.1, 2.7.1.7
   ATP + D-Mannose => ADP + D-mannose-6-phosphate  (cytosol)

2. D-Mannose 6-phosphate 1,6-phosphomutase (rxn01329), EC 5.4.2.8
   D-mannose-6-phosphate <=> D-Mannose1-phosphate  (cytosol)

3. L-Rhamnulose-1-phosphate lactaldehyde-lyase (rxn01621), EC 4.1.2.19
   L-Rhamnulose 1-phosphate <=> Glycerone-phosphate + L-Lactaldehyde  (cytosol)

4. D-Fructose 1-phosphate D-glyceraldehyde-3-phosphate-lyase (rxn01870), EC 4.1.2.13
   D-fructose-1-phosphate => Glycerone-phosphate + D-Glyceraldehyde  (cytosol)

5. Protein-N(pai)-phosphohistidine:sugar N(pai)-phosphotransferase (rxn06983), EC 2.7.1.69
   H+ + Sorbitol + Protein N-pros-phosphohistidine => Sorbitol 6-phosphate + Protein histidine  (cytosol)